# Cysteine and methionine metabolism - Gluconacetobacter diazotrophicus PA1 5 (JGI)
KEGG pathway gdj00270
Organism: Gluconacetobacter diazotrophicus PA1 5 (JGI) (Prokaryotes > Bacteria > Alphaproteobacteria > Gluconacetobacter)
The steps and any description are KEGG's general ones. This genome's genes are matched to them by orthology.
Class: Metabolism > Amino acid metabolism

## Cysteine biosynthesis, serine => cysteine (module M00021, complete in this genome)
1) L-Serine <=> O-Acetyl-L-serine. L-Serine + Acetyl-CoA <=> O-Acetyl-L-serine + CoA (R00586, EC 2.3.1.30). Catalysed by serine O-acetyltransferase: Gdia_0595, Gdia_0860.
2) O-Acetyl-L-serine + Hydrogen sulfide => L-Cysteine. O-Acetyl-L-serine + Hydrogen sulfide <=> L-Cysteine + Acetate (R00897, EC 2.5.1.47). Catalysed by cysteine synthase: Gdia_1275, Gdia_2177.

## Methionine salvage pathway (module M00034, partly present)
1) L-Methionine => S-Adenosyl-L-methionine. Orthophosphate + Diphosphate + S-Adenosyl-L-methionine <=> ATP + L-Methionine + H2O (R00177, EC 2.5.1.6). Catalysed by S-adenosylmethionine synthetase: Gdia_1970.
2) S-Adenosyl-L-methionine => S-Adenosylmethioninamine. S-Adenosyl-L-methionine + H+ <=> S-Adenosylmethioninamine + CO2 (R00178, EC 4.1.1.50). Catalysed by S-adenosylmethionine decarboxylase: Gdia_0537.
3) S-Adenosylmethioninamine => 5'-Methylthioadenosine. S-Adenosylmethioninamine + Putrescine <=> 5'-Methylthioadenosine + Spermidine (R01920, EC 2.5.1.16). Catalysed by spermidine synthase: Gdia_0536.
4) 5'-Methylthioadenosine => 5-Methylthio-D-ribose. Reaction R01401. No gene is listed for this step.
5) 5-Methylthio-D-ribose => S-Methyl-5-thio-D-ribose 1-phosphate. ATP + 5-Methylthio-D-ribose <=> ADP + S-Methyl-5-thio-D-ribose 1-phosphate (R04143, EC 2.7.1.100). Catalysed by 5-methylthioribose kinase: Gdia_3248.
- Alternative to steps 4-5: 5'-Methylthioadenosine => S-Methyl-5-thio-D-ribose 1-phosphate. 5'-Methylthioadenosine + Orthophosphate <=> Adenine + S-Methyl-5-thio-D-ribose 1-phosphate (R01402, EC 2.4.2.28). Catalysed by 5'-methylthioadenosine phosphorylase: Gdia_0276; purine-nucleoside/S-methyl-5'-thioadenosine phosphorylase / adenosine deaminase: Gdia_1091.
6) S-Methyl-5-thio-D-ribose 1-phosphate <=> S-Methyl-5-thio-D-ribulose 1-phosphate (R04420, EC 5.3.1.23). Catalysed by methylthioribose-1-phosphate isomerase: Gdia_0451.
7) S-Methyl-5-thio-D-ribulose 1-phosphate => 2,3-Diketo-5-methylthiopentyl-1-phosphate. S-Methyl-5-thio-D-ribulose 1-phosphate <=> 2,3-Diketo-5-methylthiopentyl-1-phosphate + H2O (R07392, EC 4.2.1.109). Catalysed by methylthioribulose-1-phosphate dehydratase: Gdia_1415.
8) 2,3-Diketo-5-methylthiopentyl-1-phosphate => 2-Hydroxy-3-keto-5-methylthiopentenyl-1-phosphate. Reaction R07393. No gene is listed for this step.
9) 2-Hydroxy-3-keto-5-methylthiopentenyl-1-phosphate => 1,2-Dihydroxy-5-(methylthio)pent-1-en-3-one. Reaction R07394. No gene is listed for this step.
- Alternative to steps 8-9: 2,3-Diketo-5-methylthiopentyl-1-phosphate => 1,2-Dihydroxy-5-(methylthio)pent-1-en-3-one. 2,3-Diketo-5-methylthiopentyl-1-phosphate + H2O <=> 1,2-Dihydroxy-5-(methylthio)pent-1-en-3-one + Orthophosphate (R07395, EC 3.1.3.77). Catalysed by enolase-phosphatase E1: Gdia_1413.
10) 1,2-Dihydroxy-5-(methylthio)pent-1-en-3-one => 4-Methylthio-2-oxobutanoic acid. 1,2-Dihydroxy-5-(methylthio)pent-1-en-3-one + Oxygen <=> 4-Methylthio-2-oxobutanoic acid + Formate (R07364, EC 1.13.11.54). Catalysed by 1,2-dihydroxy-3-keto-5-methylthiopentene dioxygenase: Gdia_1414.
11) 4-Methylthio-2-oxobutanoic acid => L-Methionine. Reaction R07396 or R12507. No gene is listed for this step.

## Methionine biosynthesis, aspartate => homoserine => methionine (module M00017, partly present)
1) L-Aspartate => 4-Phospho-L-aspartate. ATP + L-Aspartate <=> ADP + 4-Phospho-L-aspartate (R00480, EC 2.7.2.4). Catalysed by aspartate kinase: Gdia_0132.
2) 4-Phospho-L-aspartate => L-Aspartate 4-semialdehyde. L-Aspartate 4-semialdehyde + Orthophosphate + NADP+ <=> 4-Phospho-L-aspartate + NADPH + H+ (R02291, EC 1.2.1.11). Catalysed by aspartate-semialdehyde dehydrogenase: Gdia_2110.
3) L-Aspartate 4-semialdehyde <=> L-Homoserine. L-Homoserine + NAD+ <=> L-Aspartate 4-semialdehyde + NADH + H+ (R01773, EC 1.1.1.3). Catalysed by homoserine dehydrogenase: Gdia_2504. Alternatively: L-Homoserine + NADP+ <=> L-Aspartate 4-semialdehyde + NADPH + H+ (R01775, EC 1.1.1.3). Catalysed by homoserine dehydrogenase: Gdia_2504.
4) L-Homoserine <=> O-Succinyl-L-homoserine. Succinyl-CoA + L-Homoserine <=> CoA + O-Succinyl-L-homoserine (R01777, EC 2.3.1.46). Catalysed by homoserine O-acetyltransferase/O-succinyltransferase: Gdia_3134.
5) O-Succinyl-L-homoserine => L-Cystathionine. Reaction R03260. No gene is listed for this step.
6) From the product of step 3: L-Homoserine => O-Phospho-L-homoserine. Reaction R01771. No gene is listed for this step.
7) O-Phospho-L-homoserine => L-Cystathionine. Reaction R13363. No gene is listed for this step.
8) L-Cystathionine => L-Homocysteine. L-Cystathionine + H2O <=> L-Homocysteine + Ammonia + Pyruvate (R01286, EC 4.4.1.13). Catalysed by cysteine-S-conjugate beta-lyase: Gdia_0194.
9) L-Homocysteine => L-Methionine. 5-Methyltetrahydrofolate + L-Homocysteine <=> Tetrahydrofolate + L-Methionine (R00946, EC 2.1.1.13). Catalysed by 5-methyltetrahydrofolate--homocysteine methyltransferase: Gdia_2881. Alternatively: 5-Methyltetrahydropteroyltri-L-glutamate + L-Homocysteine <=> Tetrahydropteroyltri-L-glutamate + L-Methionine (R04405, EC 2.1.1.14). Catalysed by 5-methyltetrahydropteroyltriglutamate--homocysteine methyltransferase: Gdia_0807.

## Methionine degradation (module M00035, partly present)
1) L-Methionine => S-Adenosyl-L-methionine. Reaction R00177 (Gdia_1970), as in step 1 of module M00034.
2) S-Adenosyl-L-methionine => S-Adenosyl-L-homocysteine. S-Adenosyl-L-methionine + DNA cytosine <=> S-Adenosyl-L-homocysteine + 5-Methylcytosine in DNA (R04858, EC 2.1.1.37). Catalysed by DNA (cytosine-5)-methyltransferase 1: Gdia_0979, Gdia_2652.
3) S-Adenosyl-L-homocysteine => L-Homocysteine. S-Adenosyl-L-homocysteine + H2O <=> Adenosine + L-Homocysteine (R00192, EC 3.13.2.1). Catalysed by adenosylhomocysteinase: Gdia_2130.
4) L-Serine + L-Homocysteine => L-Cystathionine. Reaction R01290. No gene is listed for this step.

## Further reactions
- 1,2-Dihydroxy-5-(methylthio)pent-1-en-3-one => 3-(Methylthio)propanoate. 1,2-Dihydroxy-5-(methylthio)pent-1-en-3-one + Oxygen <=> 3-(Methylthio)propanoate + Formate + CO (R07363, EC 1.13.11.53). Catalysed by 1,2-dihydroxy-3-keto-5-methylthiopentene dioxygenase: Gdia_1414.
- L-Homoserine => O-Acetyl-L-homoserine. Acetyl-CoA + L-Homoserine <=> CoA + O-Acetyl-L-homoserine (R01776, EC 2.3.1.31). Catalysed by homoserine O-acetyltransferase/O-succinyltransferase: Gdia_3134.
- 2-Oxobutanoate <=> (S)-2-Aminobutanoate. (S)-2-Aminobutanoate + 2-Oxoglutarate <=> 2-Oxobutanoate + L-Glutamate (R10991, EC 2.6.1.42). Catalysed by branched-chain amino acid aminotransferase: Gdia_0726, Gdia_1897.
- (S)-2-Aminobutanoate => gamma-L-Glutamyl-L-2-aminobutyrate. ATP + L-Glutamate + (S)-2-Aminobutanoate <=> ADP + Orthophosphate + gamma-L-Glutamyl-L-2-aminobutyrate (R10993, EC 6.3.2.2). Catalysed by glutamate---cysteine ligase: Gdia_3114.
- O-Succinyl-L-homoserine => L-Homocysteine. O-Succinyl-L-homoserine + Hydrogen sulfide <=> L-Homocysteine + Succinate (R01288, EC 2.5.1.-). Catalysed by O-succinylhomoserine sulfhydrylase: Gdia_1236.
- L-Cysteine <=> Pyruvate. L-Cysteine + H2O <=> Hydrogen sulfide + Pyruvate + Ammonia (R00782, EC 4.4.1.13). Catalysed by cysteine-S-conjugate beta-lyase: Gdia_0194.
- 3-Sulfino-L-alanine => 3-Sulfinylpyruvate. 3-Sulfino-L-alanine + 2-Oxoglutarate <=> 3-Sulfinylpyruvate + L-Glutamate (R02619, EC 2.6.1.1). Catalysed by aspartate aminotransferase: Gdia_3243, Gdia_3244.
- Mercaptopyruvate => Pyruvate. Mercaptopyruvate + Thioredoxin <=> Hydrogen sulfide + Pyruvate + Thioredoxin disulfide (R03105, EC 2.8.1.2). Catalysed by thiosulfate/3-mercaptopyruvate sulfurtransferase: Gdia_0193.
- L-Cysteine <=> Mercaptopyruvate. L-Cysteine + 2-Oxoglutarate <=> Mercaptopyruvate + Glutamate (R00896, EC 2.6.1.1). Catalysed by aspartate aminotransferase: Gdia_3243, Gdia_3244.
- L-Cysteate <=> 3-Sulfopyruvate. L-Cysteate + 2-Oxoglutarate <=> 3-Sulfopyruvate + L-Glutamate (R02433, EC 2.6.1.1). Catalysed by aspartate aminotransferase: Gdia_3243, Gdia_3244.
- L-Cystine => Thiocysteine. L-Cystine + H2O <=> Pyruvate + Ammonia + Thiocysteine (R02408, EC 4.4.1.13). Catalysed by cysteine-S-conjugate beta-lyase: Gdia_0194.
- L-Serine => Dehydroalanine. L-Serine <=> Dehydroalanine + H2O (R00590, EC 4.3.1.17). Catalysed by L-serine dehydratase: Gdia_2194.
- O-Phospho-L-serine <=> 3-Phosphonooxypyruvate. O-Phospho-L-serine + 2-Oxoglutarate <=> 3-Phosphonooxypyruvate + L-Glutamate (R04173, EC 2.6.1.52). Catalysed by phosphoserine aminotransferase: Gdia_0477.
- 3-Phosphonooxypyruvate <=> 3-Phospho-D-glycerate. 3-Phospho-D-glycerate + NAD+ <=> 3-Phosphonooxypyruvate + NADH + H+ (R01513, EC 1.1.1.95). Catalysed by D-3-phosphoglycerate dehydrogenase / 2-oxoglutarate reductase: Gdia_0098, Gdia_2280.
- O-Phospho-L-serine => L-Cysteine. O-Phospho-L-serine + Hydrogen sulfide <=> L-Cysteine + Orthophosphate (R07274, EC 2.5.1.47). Catalysed by cysteine synthase: Gdia_1275, Gdia_2177.
- L-Methionine S-oxide => L-Methionine. L-Methionine + Thioredoxin disulfide + H2O <=> L-Methionine S-oxide + Thioredoxin (R02025, EC 1.8.4.14). Catalysed by L-methionine (R)-S-oxide reductase: Gdia_0820.

## Modules complete in this genome
- Cysteine biosynthesis, serine => cysteine (M00021)
